Cell Envelope Biosynthesis, Cellulose Metabolism in an organism or community that the file does not name
Subsystem of 8209 (SBRG/Pseudomonas_putida_GEMs), a genome-scale metabolic model of an organism or community that the file does not name. It holds 3 reactions and 4 genes.
The model file names no subsystems; reactions are grouped by the subsystem or pathway that their identifiers have in BiGG, VMH, KEGG or MetaCyc, so a group may be only a fragment of its pathway.

1. cellulose synthase UDP forming (CELLS), EC 2.4.1.12
   H2O [cytosol] + 4 UDPglucose [cytosol] => Cellulose (n=4 repeating units) [compartment p] + 4 H+ [cytosol] + 4 UDP [cytosol]
   Genes: 12633_02138 or 12633_02140

2. Endo 1 4 D glucanase cellolose (CELASEpp), EC 3.2.1.4
   Cellulose (n=4 repeating units) + H2O => 2 Cellobiose  (compartment p)
   Genes: bcsZ [PP_2637]

3. beta glucosidase periplasmic (BGLApp), EC 3.2.1.21
   Cellobiose + H2O => 2 D-Glucose  (compartment p)
   Genes: PP_1403